One subsystem of AGORA2 Acinetobacter baumannii MDR ZJ06, a genome-scale metabolic model of Acinetobacter baumannii MDR ZJ06, version 2.01: 3 reactions and 2 genes.

- Guanine + 5-Phospho-alpha-D-ribose 1-diphosphate => GMP + Diphosphate in the cytosol. Guanine Phosphoribosyltransferase (EC 2.4.2.22, 2.4.2.7, 2.4.2.8), encoded by ABZJ_RS00075. Rhea 25427; KEGG R01229; MetaNetX MNXR100409.
- Hypoxanthine + 5-Phospho-alpha-D-ribose 1-diphosphate => IMP + Diphosphate in the cytosol. Hypoxanthine Phosphoribosyltransferase (Hypoxanthine) (EC 2.4.2.8), encoded by ABZJ_RS00075. Rhea 17976; KEGG R01132; MetaNetX MNXR100752.
- 5-Phospho-alpha-D-ribose 1-diphosphate + uracil => Diphosphate + UMP in the cytosol. uracil phosphoribosyltransferase (EC 2.4.2.9), encoded by unknown gene and ABZJ_RS03920. KEGG R00966; MetaNetX MNXR105142.

Subsystem: Nucleotide salvage pathway